One subsystem of AGORA2 Streptococcus mutans TCI 92, a genome-scale metabolic model of Streptococcus mutans TCI 92, version 2.01: 12 reactions and 2 genes.

- ATP + Cobinamide + proton ⇌ Adenosyl cobinamide + triphosphate(5-) in the cytosol. Cobinamide adenyltransferase (EC 2.5.1.17), no gene assigned.
- Adenosyl cobinamide + ATP → Adenosyl cobinamide phosphate + ADP + proton in the cytosol. Adenosyl cobinamide kinase (EC 2.7.1.156), no gene assigned.
- Adenosyl cobinamide phosphate + GTP + proton → Adenosine-GDP-cobinamide + Diphosphate in the cytosol. Adenosyl cobinamide phosphate guanyltransferase (EC 2.7.1.156), no gene assigned.
- Adenosine-GDP-cobinamide + N1-(alpha-D-ribosyl)-5,6-dimethylbenzimidazole → Adenosylcobalamin + GMP + proton in the cytosol. Adenosylcobalamin 5-phosphate synthase (EC 3.1.3.73), no gene assigned.
- cobalt-precorrin 8 ⇌ Cobyrinate in the cytosol. precorrin-8X methylmutase (EC 5.4.1.2), encoded by K5K_RS0104870 or WP_002262263.1.
- 2 S-Adenosyl-L-methionine + Coproporphyrinogen III → 2 Carbon dioxide + 2 5-Deoxyadenosine + 2 L-methionine + Protoporphyrinogen IX in the cytosol. Oxygen Independent coproporphyrinogen-III oxidase (EC 1.3.99.22), no gene assigned.
- 3 Fumarate + Protoporphyrinogen IX → Protoporphyrin + 3 Succinate in the cytosol. protoporphyrinogen oxidase (anaerobic) (EC 1.3.3.4), no gene assigned.
- proton + Precorrin 8 → Hydrogenobyrinate in the cytosol. precorrin-8X methylmutase (EC 5.4.1.2), encoded by K5K_RS0104870 or WP_002262263.1.
- N1-(5-Phospho-alpha-D-ribosyl)-5,6-dimethylbenzimidazole + Water → hydrogenphosphate + N1-(alpha-D-ribosyl)-5,6-dimethylbenzimidazole in the cytosol. alpha-ribazole 5-phosphate phosphatase (EC 3.1.3.-), no gene assigned.
- 2 S-Adenosyl-L-methionine + Uroporphyrinogen III → 2 S-Adenosyl-L-homocysteine + dihydrosirohydrochlorin + proton in the cytosol. uroporphyrinogen methyltransferase (EC 2.1.1.107), no gene assigned.
- dihydrosirohydrochlorin + Nicotinamide adenine dinucleotide → proton + Nicotinamide adenine dinucleotide - reduced + sirohydrochlorin in the cytosol. sirohydrochlorin dehydrogenase (NAD) (EC 1.3.1.76, 2.1.1.107), no gene assigned.
- Fe2+ + sirohydrochlorin → 3 proton + Siroheme in the cytosol. sirohydrochlorin ferrochelatase (EC 2.1.1.107, 1.3.1.76, 4.99.1.4), no gene assigned.

Genes: K5K_RS0104870, WP_002262263.1

Subsystem: Vitamin B12 metabolism